Phosphatidate phosphatase LPIN1 (gene LPIN1, UniProt Q14693, HMDBP11805, locus 2p25.1); also called Lipin-1 (part 16 of 86)

Organism: Homo sapiens

Pathways
De Novo Triacylglycerol Biosynthesis TG(16:1(9Z)/14:0/22:5(7Z,10Z,13Z,16Z,19Z)) (SMP21193); De Novo Triacylglycerol Biosynthesis TG(16:1(9Z)/14:0/22:6(4Z,7Z,10Z,13Z,16Z,19Z)) (SMP21194); De Novo Triacylglycerol Biosynthesis TG(16:1(9Z)/14:0/24:1(15Z)) (SMP21183); De Novo Triacylglycerol Biosynthesis TG(16:1(9Z)/14:1(9Z)/16:1(9Z)) (SMP21300); De Novo Triacylglycerol Biosynthesis TG(16:1(9Z)/14:1(9Z)/18:1(11Z)) (SMP21301); De Novo Triacylglycerol Biosynthesis TG(16:1(9Z)/14:1(9Z)/18:1(9Z)) (SMP21302); De Novo Triacylglycerol Biosynthesis TG(16:1(9Z)/14:1(9Z)/18:2(9Z,12Z)) (SMP21307); De Novo Triacylglycerol Biosynthesis TG(16:1(9Z)/14:1(9Z)/18:3(6Z,9Z,12Z)) (SMP21308); De Novo Triacylglycerol Biosynthesis TG(16:1(9Z)/14:1(9Z)/18:3(9Z,12Z,15Z)) (SMP21313); De Novo Triacylglycerol Biosynthesis TG(16:1(9Z)/14:1(9Z)/18:4(6Z,9Z,12Z,15Z)) (SMP21314); De Novo Triacylglycerol Biosynthesis TG(16:1(9Z)/14:1(9Z)/20:1(11Z)) (SMP21303); De Novo Triacylglycerol Biosynthesis TG(16:1(9Z)/14:1(9Z)/20:2(11Z,14Z)) (SMP32839); De Novo Triacylglycerol Biosynthesis TG(16:1(9Z)/14:1(9Z)/20:3(5Z,8Z,11Z)) (SMP21304); De Novo Triacylglycerol Biosynthesis TG(16:1(9Z)/14:1(9Z)/20:3(8Z,11Z,14Z)) (SMP32840); De Novo Triacylglycerol Biosynthesis TG(16:1(9Z)/14:1(9Z)/20:4(5Z,8Z,11Z,14Z)) (SMP21309); De Novo Triacylglycerol Biosynthesis TG(16:1(9Z)/14:1(9Z)/20:4(8Z,11Z,14Z,17Z)) (SMP21315); De Novo Triacylglycerol Biosynthesis TG(16:1(9Z)/14:1(9Z)/20:5(5Z,8Z,11Z,14Z,17Z)) (SMP21316); De Novo Triacylglycerol Biosynthesis TG(16:1(9Z)/14:1(9Z)/22:1(13Z)) (SMP21305); De Novo Triacylglycerol Biosynthesis TG(16:1(9Z)/14:1(9Z)/22:2(13Z,16Z)) (SMP21310); De Novo Triacylglycerol Biosynthesis TG(16:1(9Z)/14:1(9Z)/22:4(7Z,10Z,13Z,16Z)) (SMP21311); De Novo Triacylglycerol Biosynthesis TG(16:1(9Z)/14:1(9Z)/22:5(4Z,7Z,10Z,13Z,16Z)) (SMP21312); De Novo Triacylglycerol Biosynthesis TG(16:1(9Z)/14:1(9Z)/22:5(7Z,10Z,13Z,16Z,19Z)) (SMP21317); De Novo Triacylglycerol Biosynthesis TG(16:1(9Z)/14:1(9Z)/22:6(4Z,7Z,10Z,13Z,16Z,19Z)) (SMP21318); De Novo Triacylglycerol Biosynthesis TG(16:1(9Z)/14:1(9Z)/24:1(15Z)) (SMP21306); De Novo Triacylglycerol Biosynthesis TG(16:1(9Z)/15:0/16:1(9Z)) (SMP21195); De Novo Triacylglycerol Biosynthesis TG(16:1(9Z)/15:0/18:1(11Z)) (SMP21196); De Novo Triacylglycerol Biosynthesis TG(16:1(9Z)/15:0/18:1(9Z)) (SMP21197); De Novo Triacylglycerol Biosynthesis TG(16:1(9Z)/15:0/18:2(9Z,12Z)) (SMP21202); De Novo Triacylglycerol Biosynthesis TG(16:1(9Z)/15:0/18:3(6Z,9Z,12Z)) (SMP21203); De Novo Triacylglycerol Biosynthesis TG(16:1(9Z)/15:0/18:3(9Z,12Z,15Z)) (SMP21208); De Novo Triacylglycerol Biosynthesis TG(16:1(9Z)/15:0/18:4(6Z,9Z,12Z,15Z)) (SMP21209); De Novo Triacylglycerol Biosynthesis TG(16:1(9Z)/15:0/20:1(11Z)) (SMP21198); De Novo Triacylglycerol Biosynthesis TG(16:1(9Z)/15:0/20:2(11Z,14Z)) (SMP32841); De Novo Triacylglycerol Biosynthesis TG(16:1(9Z)/15:0/20:3(5Z,8Z,11Z)) (SMP21199); De Novo Triacylglycerol Biosynthesis TG(16:1(9Z)/15:0/20:3(8Z,11Z,14Z)) (SMP32842); De Novo Triacylglycerol Biosynthesis TG(16:1(9Z)/15:0/20:4(5Z,8Z,11Z,14Z)) (SMP21204); De Novo Triacylglycerol Biosynthesis TG(16:1(9Z)/15:0/20:4(8Z,11Z,14Z,17Z)) (SMP21210); De Novo Triacylglycerol Biosynthesis TG(16:1(9Z)/15:0/20:5(5Z,8Z,11Z,14Z,17Z)) (SMP21211); De Novo Triacylglycerol Biosynthesis TG(16:1(9Z)/15:0/22:1(13Z)) (SMP21200); De Novo Triacylglycerol Biosynthesis TG(16:1(9Z)/15:0/22:2(13Z,16Z)) (SMP21205); De Novo Triacylglycerol Biosynthesis TG(16:1(9Z)/15:0/22:4(7Z,10Z,13Z,16Z)) (SMP21206); De Novo Triacylglycerol Biosynthesis TG(16:1(9Z)/15:0/22:5(4Z,7Z,10Z,13Z,16Z)) (SMP21207); De Novo Triacylglycerol Biosynthesis TG(16:1(9Z)/15:0/22:5(7Z,10Z,13Z,16Z,19Z)) (SMP21212); De Novo Triacylglycerol Biosynthesis TG(16:1(9Z)/15:0/22:6(4Z,7Z,10Z,13Z,16Z,19Z)) (SMP21213); De Novo Triacylglycerol Biosynthesis TG(16:1(9Z)/15:0/24:1(15Z)) (SMP21201); De Novo Triacylglycerol Biosynthesis TG(16:1(9Z)/16:0/16:1(9Z)) (SMP21214); De Novo Triacylglycerol Biosynthesis TG(16:1(9Z)/16:0/18:1(11Z)) (SMP16036); De Novo Triacylglycerol Biosynthesis TG(16:1(9Z)/16:0/18:1(9Z)) (SMP21215); De Novo Triacylglycerol Biosynthesis TG(16:1(9Z)/16:0/18:2(9Z,12Z)) (SMP21220); De Novo Triacylglycerol Biosynthesis TG(16:1(9Z)/16:0/18:3(6Z,9Z,12Z)) (SMP21221); De Novo Triacylglycerol Biosynthesis TG(16:1(9Z)/16:0/18:3(9Z,12Z,15Z)) (SMP16037); De Novo Triacylglycerol Biosynthesis TG(16:1(9Z)/16:0/18:4(6Z,9Z,12Z,15Z)) (SMP21226); De Novo Triacylglycerol Biosynthesis TG(16:1(9Z)/16:0/20:1(11Z)) (SMP21216); De Novo Triacylglycerol Biosynthesis TG(16:1(9Z)/16:0/20:2(11Z,14Z)) (SMP32843); De Novo Triacylglycerol Biosynthesis TG(16:1(9Z)/16:0/20:3(5Z,8Z,11Z)) (SMP21217); De Novo Triacylglycerol Biosynthesis TG(16:1(9Z)/16:0/20:3(8Z,11Z,14Z)) (SMP32844); De Novo Triacylglycerol Biosynthesis TG(16:1(9Z)/16:0/20:4(5Z,8Z,11Z,14Z)) (SMP21222); De Novo Triacylglycerol Biosynthesis TG(16:1(9Z)/16:0/20:4(8Z,11Z,14Z,17Z)) (SMP21227); De Novo Triacylglycerol Biosynthesis TG(16:1(9Z)/16:0/20:5(5Z,8Z,11Z,14Z,17Z)) (SMP21228); De Novo Triacylglycerol Biosynthesis TG(16:1(9Z)/16:0/22:1(13Z)) (SMP21218); De Novo Triacylglycerol Biosynthesis TG(16:1(9Z)/16:0/22:2(13Z,16Z)) (SMP21223); De Novo Triacylglycerol Biosynthesis TG(16:1(9Z)/16:0/22:4(7Z,10Z,13Z,16Z)) (SMP21224); De Novo Triacylglycerol Biosynthesis TG(16:1(9Z)/16:0/22:5(4Z,7Z,10Z,13Z,16Z)) (SMP21225); De Novo Triacylglycerol Biosynthesis TG(16:1(9Z)/16:0/22:5(7Z,10Z,13Z,16Z,19Z)) (SMP21229); De Novo Triacylglycerol Biosynthesis TG(16:1(9Z)/16:0/22:6(4Z,7Z,10Z,13Z,16Z,19Z)) (SMP21230); De Novo Triacylglycerol Biosynthesis TG(16:1(9Z)/16:0/24:1(15Z)) (SMP21219); De Novo Triacylglycerol Biosynthesis TG(16:1(9Z)/16:1(9Z)/16:1(9Z)) (SMP15977); De Novo Triacylglycerol Biosynthesis TG(16:1(9Z)/16:1(9Z)/18:0) (SMP15974); De Novo Triacylglycerol Biosynthesis TG(16:1(9Z)/16:1(9Z)/18:1(11Z)) (SMP21319); De Novo Triacylglycerol Biosynthesis TG(16:1(9Z)/16:1(9Z)/18:1(9Z)) (SMP15978); De Novo Triacylglycerol Biosynthesis TG(16:1(9Z)/16:1(9Z)/18:2(9Z,12Z)) (SMP15980); De Novo Triacylglycerol Biosynthesis TG(16:1(9Z)/16:1(9Z)/18:3(6Z,9Z,12Z)) (SMP21323); De Novo Triacylglycerol Biosynthesis TG(16:1(9Z)/16:1(9Z)/18:3(9Z,12Z,15Z)) (SMP21327); De Novo Triacylglycerol Biosynthesis TG(16:1(9Z)/16:1(9Z)/18:4(6Z,9Z,12Z,15Z)) (SMP21328); De Novo Triacylglycerol Biosynthesis TG(16:1(9Z)/16:1(9Z)/20:0) (SMP15975); De Novo Triacylglycerol Biosynthesis TG(16:1(9Z)/16:1(9Z)/20:1(11Z)) (SMP15979); De Novo Triacylglycerol Biosynthesis TG(16:1(9Z)/16:1(9Z)/20:2(11Z,14Z)) (SMP32845); De Novo Triacylglycerol Biosynthesis TG(16:1(9Z)/16:1(9Z)/20:3(5Z,8Z,11Z)) (SMP21320); De Novo Triacylglycerol Biosynthesis TG(16:1(9Z)/16:1(9Z)/20:3(8Z,11Z,14Z)) (SMP32846); De Novo Triacylglycerol Biosynthesis TG(16:1(9Z)/16:1(9Z)/20:4(5Z,8Z,11Z,14Z)) (SMP15981); De Novo Triacylglycerol Biosynthesis TG(16:1(9Z)/16:1(9Z)/20:4(8Z,11Z,14Z,17Z)) (SMP21329); De Novo Triacylglycerol Biosynthesis TG(16:1(9Z)/16:1(9Z)/20:5(5Z,8Z,11Z,14Z,17Z)) (SMP21330); De Novo Triacylglycerol Biosynthesis TG(16:1(9Z)/16:1(9Z)/22:1(13Z)) (SMP21321); De Novo Triacylglycerol Biosynthesis TG(16:1(9Z)/16:1(9Z)/22:2(13Z,16Z)) (SMP21324); De Novo Triacylglycerol Biosynthesis TG(16:1(9Z)/16:1(9Z)/22:4(7Z,10Z,13Z,16Z)) (SMP21325); De Novo Triacylglycerol Biosynthesis TG(16:1(9Z)/16:1(9Z)/22:5(4Z,7Z,10Z,13Z,16Z)) (SMP21326); De Novo Triacylglycerol Biosynthesis TG(16:1(9Z)/16:1(9Z)/22:5(7Z,10Z,13Z,16Z,19Z)) (SMP21331); De Novo Triacylglycerol Biosynthesis TG(16:1(9Z)/16:1(9Z)/22:6(4Z,7Z,10Z,13Z,16Z,19Z)) (SMP21332); De Novo Triacylglycerol Biosynthesis TG(16:1(9Z)/16:1(9Z)/24:1(15Z)) (SMP21322); De Novo Triacylglycerol Biosynthesis TG(16:1(9Z)/18:0/16:1(9Z)) (SMP21231); De Novo Triacylglycerol Biosynthesis TG(16:1(9Z)/18:0/18:0) (SMP15965); De Novo Triacylglycerol Biosynthesis TG(16:1(9Z)/18:0/18:1(11Z)) (SMP16038); De Novo Triacylglycerol Biosynthesis TG(16:1(9Z)/18:0/18:1(9Z)) (SMP15967); De Novo Triacylglycerol Biosynthesis TG(16:1(9Z)/18:0/18:2(9Z,12Z)) (SMP15969); De Novo Triacylglycerol Biosynthesis TG(16:1(9Z)/18:0/18:3(6Z,9Z,12Z)) (SMP21235); De Novo Triacylglycerol Biosynthesis TG(16:1(9Z)/18:0/18:3(9Z,12Z,15Z)) (SMP21239); De Novo Triacylglycerol Biosynthesis TG(16:1(9Z)/18:0/18:4(6Z,9Z,12Z,15Z)) (SMP21240); De Novo Triacylglycerol Biosynthesis TG(16:1(9Z)/18:0/20:0) (SMP15966); De Novo Triacylglycerol Biosynthesis TG(16:1(9Z)/18:0/20:1(11Z)) (SMP15968); De Novo Triacylglycerol Biosynthesis TG(16:1(9Z)/18:0/20:2(11Z,14Z)) (SMP32847); De Novo Triacylglycerol Biosynthesis TG(16:1(9Z)/18:0/20:3(5Z,8Z,11Z)) (SMP21232); De Novo Triacylglycerol Biosynthesis TG(16:1(9Z)/18:0/20:3(8Z,11Z,14Z)) (SMP32848); De Novo Triacylglycerol Biosynthesis TG(16:1(9Z)/18:0/20:4(5Z,8Z,11Z,14Z)) (SMP15970); De Novo Triacylglycerol Biosynthesis TG(16:1(9Z)/18:0/20:4(8Z,11Z,14Z,17Z)) (SMP21241); De Novo Triacylglycerol Biosynthesis TG(16:1(9Z)/18:0/20:5(5Z,8Z,11Z,14Z,17Z)) (SMP21242); De Novo Triacylglycerol Biosynthesis TG(16:1(9Z)/18:0/22:1(13Z)) (SMP21233); De Novo Triacylglycerol Biosynthesis TG(16:1(9Z)/18:0/22:2(13Z,16Z)) (SMP21236); De Novo Triacylglycerol Biosynthesis TG(16:1(9Z)/18:0/22:4(7Z,10Z,13Z,16Z)) (SMP21237); De Novo Triacylglycerol Biosynthesis TG(16:1(9Z)/18:0/22:5(4Z,7Z,10Z,13Z,16Z)) (SMP21238); De Novo Triacylglycerol Biosynthesis TG(16:1(9Z)/18:0/22:5(7Z,10Z,13Z,16Z,19Z)) (SMP21243); De Novo Triacylglycerol Biosynthesis TG(16:1(9Z)/18:0/22:6(4Z,7Z,10Z,13Z,16Z,19Z)) (SMP21244); De Novo Triacylglycerol Biosynthesis TG(16:1(9Z)/18:0/24:1(15Z)) (SMP21234); De Novo Triacylglycerol Biosynthesis TG(16:1(9Z)/18:1(11Z)/16:1(9Z)) (SMP21333); De Novo Triacylglycerol Biosynthesis TG(16:1(9Z)/18:1(11Z)/18:1(11Z)) (SMP21334); De Novo Triacylglycerol Biosynthesis TG(16:1(9Z)/18:1(11Z)/18:1(9Z)) (SMP21335); De Novo Triacylglycerol Biosynthesis TG(16:1(9Z)/18:1(11Z)/18:2(9Z,12Z)) (SMP21340); De Novo Triacylglycerol Biosynthesis TG(16:1(9Z)/18:1(11Z)/18:3(6Z,9Z,12Z)) (SMP21341); De Novo Triacylglycerol Biosynthesis TG(16:1(9Z)/18:1(11Z)/18:3(9Z,12Z,15Z)) (SMP21346); De Novo Triacylglycerol Biosynthesis TG(16:1(9Z)/18:1(11Z)/18:4(6Z,9Z,12Z,15Z)) (SMP21347); De Novo Triacylglycerol Biosynthesis TG(16:1(9Z)/18:1(11Z)/20:1(11Z)) (SMP21336); De Novo Triacylglycerol Biosynthesis TG(16:1(9Z)/18:1(11Z)/20:2(11Z,14Z)) (SMP32849); De Novo Triacylglycerol Biosynthesis TG(16:1(9Z)/18:1(11Z)/20:3(5Z,8Z,11Z)) (SMP21337); De Novo Triacylglycerol Biosynthesis TG(16:1(9Z)/18:1(11Z)/20:3(8Z,11Z,14Z)) (SMP32850); De Novo Triacylglycerol Biosynthesis TG(16:1(9Z)/18:1(11Z)/20:4(5Z,8Z,11Z,14Z)) (SMP21342); De Novo Triacylglycerol Biosynthesis TG(16:1(9Z)/18:1(11Z)/20:4(8Z,11Z,14Z,17Z)) (SMP21348); De Novo Triacylglycerol Biosynthesis TG(16:1(9Z)/18:1(11Z)/20:5(5Z,8Z,11Z,14Z,17Z)) (SMP21349); De Novo Triacylglycerol Biosynthesis TG(16:1(9Z)/18:1(11Z)/22:1(13Z)) (SMP21338); De Novo Triacylglycerol Biosynthesis TG(16:1(9Z)/18:1(11Z)/22:2(13Z,16Z)) (SMP21343); De Novo Triacylglycerol Biosynthesis TG(16:1(9Z)/18:1(11Z)/22:4(7Z,10Z,13Z,16Z)) (SMP21344); De Novo Triacylglycerol Biosynthesis TG(16:1(9Z)/18:1(11Z)/22:5(4Z,7Z,10Z,13Z,16Z)) (SMP21345); De Novo Triacylglycerol Biosynthesis TG(16:1(9Z)/18:1(11Z)/22:5(7Z,10Z,13Z,16Z,19Z)) (SMP21350); De Novo Triacylglycerol Biosynthesis TG(16:1(9Z)/18:1(11Z)/22:6(4Z,7Z,10Z,13Z,16Z,19Z)) (SMP21351); De Novo Triacylglycerol Biosynthesis TG(16:1(9Z)/18:1(11Z)/24:1(15Z)) (SMP21339); De Novo Triacylglycerol Biosynthesis TG(16:1(9Z)/18:1(9Z)/16:1(9Z)) (SMP21352); De Novo Triacylglycerol Biosynthesis TG(16:1(9Z)/18:1(9Z)/18:1(11Z)) (SMP21353); De Novo Triacylglycerol Biosynthesis TG(16:1(9Z)/18:1(9Z)/18:1(9Z)) (SMP15983); De Novo Triacylglycerol Biosynthesis TG(16:1(9Z)/18:1(9Z)/18:2(9Z,12Z)) (SMP15985); De Novo Triacylglycerol Biosynthesis TG(16:1(9Z)/18:1(9Z)/18:3(6Z,9Z,12Z)) (SMP21357); De Novo Triacylglycerol Biosynthesis TG(16:1(9Z)/18:1(9Z)/18:3(9Z,12Z,15Z)) (SMP21361); De Novo Triacylglycerol Biosynthesis TG(16:1(9Z)/18:1(9Z)/18:4(6Z,9Z,12Z,15Z)) (SMP21362); De Novo Triacylglycerol Biosynthesis TG(16:1(9Z)/18:1(9Z)/20:0) (SMP15982); De Novo Triacylglycerol Biosynthesis TG(16:1(9Z)/18:1(9Z)/20:1(11Z)) (SMP15984); De Novo Triacylglycerol Biosynthesis TG(16:1(9Z)/18:1(9Z)/20:2(11Z,14Z)) (SMP32851); De Novo Triacylglycerol Biosynthesis TG(16:1(9Z)/18:1(9Z)/20:3(5Z,8Z,11Z)) (SMP21354); De Novo Triacylglycerol Biosynthesis TG(16:1(9Z)/18:1(9Z)/20:3(8Z,11Z,14Z)) (SMP32852); De Novo Triacylglycerol Biosynthesis TG(16:1(9Z)/18:1(9Z)/20:4(5Z,8Z,11Z,14Z)) (SMP15986); De Novo Triacylglycerol Biosynthesis TG(16:1(9Z)/18:1(9Z)/20:4(8Z,11Z,14Z,17Z)) (SMP21363); De Novo Triacylglycerol Biosynthesis TG(16:1(9Z)/18:1(9Z)/20:5(5Z,8Z,11Z,14Z,17Z)) (SMP21364); De Novo Triacylglycerol Biosynthesis TG(16:1(9Z)/18:1(9Z)/22:1(13Z)) (SMP21355); De Novo Triacylglycerol Biosynthesis TG(16:1(9Z)/18:1(9Z)/22:2(13Z,16Z)) (SMP21358); De Novo Triacylglycerol Biosynthesis TG(16:1(9Z)/18:1(9Z)/22:4(7Z,10Z,13Z,16Z)) (SMP21359); De Novo Triacylglycerol Biosynthesis TG(16:1(9Z)/18:1(9Z)/22:5(4Z,7Z,10Z,13Z,16Z)) (SMP21360); De Novo Triacylglycerol Biosynthesis TG(16:1(9Z)/18:1(9Z)/22:5(7Z,10Z,13Z,16Z,19Z)) (SMP21365); De Novo Triacylglycerol Biosynthesis TG(16:1(9Z)/18:1(9Z)/22:6(4Z,7Z,10Z,13Z,16Z,19Z)) (SMP21366); De Novo Triacylglycerol Biosynthesis TG(16:1(9Z)/18:1(9Z)/24:1(15Z)) (SMP21356); De Novo Triacylglycerol Biosynthesis TG(16:1(9Z)/18:2(9Z,12Z)/16:1(9Z)) (SMP21441); De Novo Triacylglycerol Biosynthesis TG(16:1(9Z)/18:2(9Z,12Z)/18:1(11Z)) (SMP21442); De Novo Triacylglycerol Biosynthesis TG(16:1(9Z)/18:2(9Z,12Z)/18:1(9Z)) (SMP21443); De Novo Triacylglycerol Biosynthesis TG(16:1(9Z)/18:2(9Z,12Z)/18:2(9Z,12Z)) (SMP15991); De Novo Triacylglycerol Biosynthesis TG(16:1(9Z)/18:2(9Z,12Z)/18:3(6Z,9Z,12Z)) (SMP21447); De Novo Triacylglycerol Biosynthesis TG(16:1(9Z)/18:2(9Z,12Z)/18:3(9Z,12Z,15Z)) (SMP21451); De Novo Triacylglycerol Biosynthesis TG(16:1(9Z)/18:2(9Z,12Z)/18:4(6Z,9Z,12Z,15Z)) (SMP21452); De Novo Triacylglycerol Biosynthesis TG(16:1(9Z)/18:2(9Z,12Z)/20:0) (SMP15989); De Novo Triacylglycerol Biosynthesis TG(16:1(9Z)/18:2(9Z,12Z)/20:1(11Z)) (SMP15990); De Novo Triacylglycerol Biosynthesis TG(16:1(9Z)/18:2(9Z,12Z)/20:2(11Z,14Z)) (SMP32853); De Novo Triacylglycerol Biosynthesis TG(16:1(9Z)/18:2(9Z,12Z)/20:3(5Z,8Z,11Z)) (SMP21444); De Novo Triacylglycerol Biosynthesis TG(16:1(9Z)/18:2(9Z,12Z)/20:3(8Z,11Z,14Z)) (SMP32854); De Novo Triacylglycerol Biosynthesis TG(16:1(9Z)/18:2(9Z,12Z)/20:4(5Z,8Z,11Z,14Z)) (SMP15992); De Novo Triacylglycerol Biosynthesis TG(16:1(9Z)/18:2(9Z,12Z)/20:4(8Z,11Z,14Z,17Z)) (SMP21453); De Novo Triacylglycerol Biosynthesis TG(16:1(9Z)/18:2(9Z,12Z)/20:5(5Z,8Z,11Z,14Z,17Z)) (SMP21454); De Novo Triacylglycerol Biosynthesis TG(16:1(9Z)/18:2(9Z,12Z)/22:1(13Z)) (SMP21445); De Novo Triacylglycerol Biosynthesis TG(16:1(9Z)/18:2(9Z,12Z)/22:2(13Z,16Z)) (SMP21448); De Novo Triacylglycerol Biosynthesis TG(16:1(9Z)/18:2(9Z,12Z)/22:4(7Z,10Z,13Z,16Z)) (SMP21449); De Novo Triacylglycerol Biosynthesis TG(16:1(9Z)/18:2(9Z,12Z)/22:5(4Z,7Z,10Z,13Z,16Z)) (SMP21450); De Novo Triacylglycerol Biosynthesis TG(16:1(9Z)/18:2(9Z,12Z)/22:5(7Z,10Z,13Z,16Z,19Z)) (SMP21455); De Novo Triacylglycerol Biosynthesis TG(16:1(9Z)/18:2(9Z,12Z)/22:6(4Z,7Z,10Z,13Z,16Z,19Z)) (SMP21456); De Novo Triacylglycerol Biosynthesis TG(16:1(9Z)/18:2(9Z,12Z)/24:1(15Z)) (SMP21446); De Novo Triacylglycerol Biosynthesis TG(16:1(9Z)/18:3(6Z,9Z,12Z)/16:1(9Z)) (SMP21457); De Novo Triacylglycerol Biosynthesis TG(16:1(9Z)/18:3(6Z,9Z,12Z)/18:1(11Z)) (SMP21458); De Novo Triacylglycerol Biosynthesis TG(16:1(9Z)/18:3(6Z,9Z,12Z)/18:1(9Z)) (SMP21459); De Novo Triacylglycerol Biosynthesis TG(16:1(9Z)/18:3(6Z,9Z,12Z)/18:2(9Z,12Z)) (SMP21464); De Novo Triacylglycerol Biosynthesis TG(16:1(9Z)/18:3(6Z,9Z,12Z)/18:3(6Z,9Z,12Z)) (SMP21465); De Novo Triacylglycerol Biosynthesis TG(16:1(9Z)/18:3(6Z,9Z,12Z)/18:3(9Z,12Z,15Z)) (SMP21470); De Novo Triacylglycerol Biosynthesis TG(16:1(9Z)/18:3(6Z,9Z,12Z)/18:4(6Z,9Z,12Z,15Z)) (SMP21471); De Novo Triacylglycerol Biosynthesis TG(16:1(9Z)/18:3(6Z,9Z,12Z)/20:1(11Z)) (SMP21460); De Novo Triacylglycerol Biosynthesis TG(16:1(9Z)/18:3(6Z,9Z,12Z)/20:2(11Z,14Z)) (SMP32855); De Novo Triacylglycerol Biosynthesis TG(16:1(9Z)/18:3(6Z,9Z,12Z)/20:3(5Z,8Z,11Z)) (SMP21461); De Novo Triacylglycerol Biosynthesis TG(16:1(9Z)/18:3(6Z,9Z,12Z)/20:3(8Z,11Z,14Z)) (SMP32856); De Novo Triacylglycerol Biosynthesis TG(16:1(9Z)/18:3(6Z,9Z,12Z)/20:4(5Z,8Z,11Z,14Z)) (SMP21466); De Novo Triacylglycerol Biosynthesis TG(16:1(9Z)/18:3(6Z,9Z,12Z)/20:4(8Z,11Z,14Z,17Z)) (SMP21472); De Novo Triacylglycerol Biosynthesis TG(16:1(9Z)/18:3(6Z,9Z,12Z)/20:5(5Z,8Z,11Z,14Z,17Z)) (SMP21473); De Novo Triacylglycerol Biosynthesis TG(16:1(9Z)/18:3(6Z,9Z,12Z)/22:1(13Z)) (SMP21462); De Novo Triacylglycerol Biosynthesis TG(16:1(9Z)/18:3(6Z,9Z,12Z)/22:2(13Z,16Z)) (SMP21467); De Novo Triacylglycerol Biosynthesis TG(16:1(9Z)/18:3(6Z,9Z,12Z)/22:4(7Z,10Z,13Z,16Z)) (SMP21468); De Novo Triacylglycerol Biosynthesis TG(16:1(9Z)/18:3(6Z,9Z,12Z)/22:5(4Z,7Z,10Z,13Z,16Z)) (SMP21469); De Novo Triacylglycerol Biosynthesis TG(16:1(9Z)/18:3(6Z,9Z,12Z)/22:5(7Z,10Z,13Z,16Z,19Z)) (SMP21474); De Novo Triacylglycerol Biosynthesis TG(16:1(9Z)/18:3(6Z,9Z,12Z)/22:6(4Z,7Z,10Z,13Z,16Z,19Z)) (SMP21475); De Novo Triacylglycerol Biosynthesis TG(16:1(9Z)/18:3(6Z,9Z,12Z)/24:1(15Z)) (SMP21463); De Novo Triacylglycerol Biosynthesis TG(16:1(9Z)/18:3(9Z,12Z,15Z)/16:1(9Z)) (SMP21551); De Novo Triacylglycerol Biosynthesis TG(16:1(9Z)/18:3(9Z,12Z,15Z)/18:1(11Z)) (SMP21552); De Novo Triacylglycerol Biosynthesis TG(16:1(9Z)/18:3(9Z,12Z,15Z)/18:1(9Z)) (SMP21553); De Novo Triacylglycerol Biosynthesis TG(16:1(9Z)/18:3(9Z,12Z,15Z)/18:2(9Z,12Z)) (SMP21558); De Novo Triacylglycerol Biosynthesis TG(16:1(9Z)/18:3(9Z,12Z,15Z)/18:3(6Z,9Z,12Z)) (SMP21559); De Novo Triacylglycerol Biosynthesis TG(16:1(9Z)/18:3(9Z,12Z,15Z)/18:3(9Z,12Z,15Z)) (SMP21564); De Novo Triacylglycerol Biosynthesis TG(16:1(9Z)/18:3(9Z,12Z,15Z)/18:4(6Z,9Z,12Z,15Z)) (SMP21565); De Novo Triacylglycerol Biosynthesis TG(16:1(9Z)/18:3(9Z,12Z,15Z)/20:1(11Z)) (SMP21554); De Novo Triacylglycerol Biosynthesis TG(16:1(9Z)/18:3(9Z,12Z,15Z)/20:2(11Z,14Z)) (SMP32857); De Novo Triacylglycerol Biosynthesis TG(16:1(9Z)/18:3(9Z,12Z,15Z)/20:3(5Z,8Z,11Z)) (SMP21555); De Novo Triacylglycerol Biosynthesis TG(16:1(9Z)/18:3(9Z,12Z,15Z)/20:3(8Z,11Z,14Z)) (SMP32858); De Novo Triacylglycerol Biosynthesis TG(16:1(9Z)/18:3(9Z,12Z,15Z)/20:4(5Z,8Z,11Z,14Z)) (SMP21560); De Novo Triacylglycerol Biosynthesis TG(16:1(9Z)/18:3(9Z,12Z,15Z)/20:4(8Z,11Z,14Z,17Z)) (SMP21566); De Novo Triacylglycerol Biosynthesis TG(16:1(9Z)/18:3(9Z,12Z,15Z)/20:5(5Z,8Z,11Z,14Z,17Z)) (SMP21567); De Novo Triacylglycerol Biosynthesis TG(16:1(9Z)/18:3(9Z,12Z,15Z)/22:1(13Z)) (SMP21556); De Novo Triacylglycerol Biosynthesis TG(16:1(9Z)/18:3(9Z,12Z,15Z)/22:2(13Z,16Z)) (SMP21561); De Novo Triacylglycerol Biosynthesis TG(16:1(9Z)/18:3(9Z,12Z,15Z)/22:4(7Z,10Z,13Z,16Z)) (SMP21562); De Novo Triacylglycerol Biosynthesis TG(16:1(9Z)/18:3(9Z,12Z,15Z)/22:5(4Z,7Z,10Z,13Z,16Z)) (SMP21563); De Novo Triacylglycerol Biosynthesis TG(16:1(9Z)/18:3(9Z,12Z,15Z)/22:5(7Z,10Z,13Z,16Z,19Z)) (SMP21568); De Novo Triacylglycerol Biosynthesis TG(16:1(9Z)/18:3(9Z,12Z,15Z)/22:6(4Z,7Z,10Z,13Z,16Z,19Z)) (SMP21569); De Novo Triacylglycerol Biosynthesis TG(16:1(9Z)/18:3(9Z,12Z,15Z)/24:1(15Z)) (SMP21557); De Novo Triacylglycerol Biosynthesis TG(16:1(9Z)/18:4(6Z,9Z,12Z,15Z)/16:1(9Z)) (SMP21570); De Novo Triacylglycerol Biosynthesis TG(16:1(9Z)/18:4(6Z,9Z,12Z,15Z)/18:1(11Z)) (SMP21571); De Novo Triacylglycerol Biosynthesis TG(16:1(9Z)/18:4(6Z,9Z,12Z,15Z)/18:1(9Z)) (SMP21572); De Novo Triacylglycerol Biosynthesis TG(16:1(9Z)/18:4(6Z,9Z,12Z,15Z)/18:2(9Z,12Z)) (SMP21577); De Novo Triacylglycerol Biosynthesis TG(16:1(9Z)/18:4(6Z,9Z,12Z,15Z)/18:3(6Z,9Z,12Z)) (SMP21578); De Novo Triacylglycerol Biosynthesis TG(16:1(9Z)/18:4(6Z,9Z,12Z,15Z)/18:3(9Z,12Z,15Z)) (SMP21583); De Novo Triacylglycerol Biosynthesis TG(16:1(9Z)/18:4(6Z,9Z,12Z,15Z)/18:4(6Z,9Z,12Z,15Z)) (SMP21584); De Novo Triacylglycerol Biosynthesis TG(16:1(9Z)/18:4(6Z,9Z,12Z,15Z)/20:1(11Z)) (SMP21573); De Novo Triacylglycerol Biosynthesis TG(16:1(9Z)/18:4(6Z,9Z,12Z,15Z)/20:2(11Z,14Z)) (SMP32859); De Novo Triacylglycerol Biosynthesis TG(16:1(9Z)/18:4(6Z,9Z,12Z,15Z)/20:3(5Z,8Z,11Z)) (SMP21574); De Novo Triacylglycerol Biosynthesis TG(16:1(9Z)/18:4(6Z,9Z,12Z,15Z)/20:3(8Z,11Z,14Z)) (SMP32860); De Novo Triacylglycerol Biosynthesis TG(16:1(9Z)/18:4(6Z,9Z,12Z,15Z)/20:4(5Z,8Z,11Z,14Z)) (SMP21579); De Novo Triacylglycerol Biosynthesis TG(16:1(9Z)/18:4(6Z,9Z,12Z,15Z)/20:4(8Z,11Z,14Z,17Z)) (SMP21585); De Novo Triacylglycerol Biosynthesis TG(16:1(9Z)/18:4(6Z,9Z,12Z,15Z)/20:5(5Z,8Z,11Z,14Z,17Z)) (SMP21586); De Novo Triacylglycerol Biosynthesis TG(16:1(9Z)/18:4(6Z,9Z,12Z,15Z)/22:1(13Z)) (SMP21575); De Novo Triacylglycerol Biosynthesis TG(16:1(9Z)/18:4(6Z,9Z,12Z,15Z)/22:2(13Z,16Z)) (SMP21580); De Novo Triacylglycerol Biosynthesis TG(16:1(9Z)/18:4(6Z,9Z,12Z,15Z)/22:4(7Z,10Z,13Z,16Z)) (SMP21581); De Novo Triacylglycerol Biosynthesis TG(16:1(9Z)/18:4(6Z,9Z,12Z,15Z)/22:5(4Z,7Z,10Z,13Z,16Z)) (SMP21582); De Novo Triacylglycerol Biosynthesis TG(16:1(9Z)/18:4(6Z,9Z,12Z,15Z)/22:5(7Z,10Z,13Z,16Z,19Z)) (SMP21587); De Novo Triacylglycerol Biosynthesis TG(16:1(9Z)/18:4(6Z,9Z,12Z,15Z)/22:6(4Z,7Z,10Z,13Z,16Z,19Z)) (SMP21588); De Novo Triacylglycerol Biosynthesis TG(16:1(9Z)/18:4(6Z,9Z,12Z,15Z)/24:1(15Z)) (SMP21576)